Arginine and proline metabolism in Escherichia coli P0305260 1
Subsystem of AGORA2 Escherichia coli P0305260 1, a genome-scale metabolic model of Escherichia coli P0305260 1, version 2.01. It holds 35 reactions and 29 genes.

- 5-Deoxyadenosine + H2O -> 5-deoxyribose + Adenine in the cytosol. 5-deoxyadenosine nuclosidase, no gene assigned.
- trans-Aconitate + S-Adenosyl-L-methionine -> E-3-carboxy-2-pentenedioate 6-methyl ester + S-Adenosyl-L-homocysteine in the cytosol. Trans-aconitate methyltransferase (EC 2.1.1.144), encoded by ECP03052601_RS07705.
- N(2)-acetyl-L-ornithine + 2-Oxoglutarate <-> 2-acetamido-5-oxopentanoate + L-glutamate in the cytosol. acetylornithine transaminase (EC 2.6.1.11), encoded by 1125644.3.4118_7.peg.
- ATP + L-glutamate -> ADP + L-Glutamate 5-phosphate in the cytosol. glutamate 5-kinase (EC 2.7.2.11), encoded by 1125644.3.110.peg.
- L-Glutamate 5-phosphate + H+ + NADPH <-> L-Glutamate 5-semialdehyde + NADP+ + phosphate in the cytosol. Glutamate-5-semialdehyde dehydrogenase, reversible (EC 1.2.1.41), encoded by ECP03052601_RS00545.
- N(2)-acetyl-L-ornithine + L-glutamate <-> N-acetyl-L-glutamate(2-) + Ornithine in the cytosol. ornithine transacetylase (EC 2.3.1.35), encoded by 1125644.3.4117.peg.
- N-acetyl-L-glutamate(2-) + ATP -> N-acetyl-L-gamma-glutamyl phosphate(3-) + ADP in the cytosol. acetylglutamate kinase (EC 2.7.2.8), encoded by ECP03052601_RS20890.
- S-Adenosyl-L-methionine + H+ -> S-Adenosylmethioninamine + CO2 in the cytosol. Adenosylmethionine Decarboxylase (EC 4.1.1.50), encoded by ECP03052601_RS23745.
- Allophanate + H2O + 3 H+ -> 2 CO2 + 2 Ammonium in the cytosol. allophanate hydrolase (EC 3.5.1.54), encoded by ECP03052601_RS03225 and ECP03052601_RS03220.
- 4-Guanidinobutanamide + H2O -> 4-Guanidinobutanoate + Ammonium in the cytosol. amidase (EC 3.5.1.4), encoded by ECP03052601_RS00225.
- H2O + 2-Phenylacetamide -> Ammonium + phenylacetate in the cytosol. amidase (EC 3.5.1.4), encoded by ECP03052601_RS00225.
- Acetamide + H2O -> Acetate + Ammonium in the cytosol. amidase (EC 3.5.1.4), encoded by ECP03052601_RS00225.
- Acrylamide + H2O -> acrylate + Ammonium in the cytosol. amidase (EC 3.5.1.4), encoded by ECP03052601_RS00225.
- L-arginine + H+ -> agmatinium(2+) + CO2 in the cytosol. arginine decarboxylase (EC 4.1.1.19), encoded by ECP03052601_RS21795 or ECP03052601_RS15135.
- agmatinium(2+) + H2O -> Putrescine + Urea in the cytosol. agmatinase (EC 3.5.3.11), encoded by ECP03052601_RS15130.
- 2-Oxoglutarate + Putrescine -> 4-Aminobutanal + L-glutamate in the cytosol. Putrescine Transaminase (EC 2.6.1.29), encoded by ECP03052601_RS15915.
- L-arginine + Succinyl-CoA -> CoA + H+ + N2-Succinyl-L-arginine in the cytosol. Arginine succinyltransferase (EC 2.3.1.109), encoded by ECP03052601_RS08740.
- 2 H2O + 2 H+ + N2-Succinyl-L-arginine -> CO2 + 2 Ammonium + N2-Succinyl-L-ornithine in the cytosol. Succinylarginine dihydrolase (EC 2.6.1.69), encoded by ECP03052601_RS08730.
- 2-Oxoglutarate + N2-Succinyl-L-ornithine -> L-glutamate + N2-Succinyl-L-glutamate 5-semialdehyde in the cytosol. Succinylornithine transaminase (EC 2.6.1.81), encoded by ECP03052601_RS08745.
- H2O + NAD+ + N2-Succinyl-L-glutamate 5-semialdehyde -> 2 H+ + NADH + N2-Succinyl-L-glutamate in the cytosol. Succinylglutamic semialdehyde dehydrogenase (EC 1.2.1.71), encoded by ECP03052601_RS08735.
- H2O + N2-Succinyl-L-glutamate -> L-glutamate + Succinate in the cytosol. Succinylglutamate desuccinylase (EC 3.5.1.96), encoded by ECP03052601_RS08725.
- ATP + CO2 + Ammonium -> ADP + Carbamoyl phosphate + 2 H+ in the cytosol. Carbamate kinase, encoded by ECP03052601_RS01110 or ECP03052601_RS02085.
- 2-Oxoglutarate + erythro-4-hydroxy-L-glutamate(1-) -> 4-hydroxy-2-oxoglutarate(2-) + L-glutamate in the cytosol. L-Erythro-4-Hydroxyglutamate:2-Oxoglutarate Aminotransferase (EC 2.6.1.1), encoded by ECP03052601_RS04645.
- 4-hydroxy-2-oxoglutarate(2-) <-> glyoxylate + Pyruvate in the cytosol. 2-dehydro-3-deoxy-phosphogluconate aldolase (EC 4.1.2.14), encoded by ECP03052601_RS09315 and ECP03052601_RS09315.
- gamma-glutamyl-gamma-butyraldehyde + H2O + NADP+ <-> gamma-glutamyl-gamma aminobutyric acid + 2 H+ + NADPH in the cytosol. gamma-glutamyl-gamma aminobutyric acid dehydrogenase (EC 1.2.1.-), encoded by ECP03052601_RS06845.
- gamma-glutamyl-gamma-butyraldehyde + H2O + NAD+ <-> gamma-glutamyl-gamma aminobutyric acid + 2 H+ + NADH in the cytosol. Gamma-glutamyl-gamma aminobutyric acid dehydrogenase, NAD (EC 1.2.1.-), encoded by ECP03052601_RS06845.
- 5-Methylthioadenosine + H2O -> 5-Methylthio-D-ribose + Adenine in the cytosol. methylthioadenosine nucleosidase (EC 3.2.2.16), encoded by ECP03052601_RS23945 and ECP03052601_RS23945.
- NADP+ + L-proline <-> 1-Pyrroline-5-carboxylate + 2 H+ + NADPH in the cytosol. L-ProlineNADP+ 5-oxidoreductase (EC 1.5.1.2), encoded by ECP03052601_RS01410.
- NAD+ + L-proline -> 1-Pyrroline-5-carboxylate + 2 H+ + NADH in the cytosol. L-ProlineNAD+ 5-Oxidoreductase (EC 1.5.1.2, 1.5.99.8), encoded by ECP03052601_RS01410.
- FAD + L-proline -> 1-Pyrroline-5-carboxylate + FADH2 + H+ in the cytosol. Proline Dehydrogenase (EC 1.5.-.-, 1.5.99.8), encoded by ECP03052601_RS05100.
- trans-4-hydroxy-L-proline + FAD <-> L-1-Pyrroline-3-hydroxy-5-carboxylate + FADH2 + H+ in the cytosol. Proline dehydrogenase (trans-4-Hydroxy-L-proline) (EC 1.5.99.8), encoded by ECP03052601_RS05100.
- Glutathionylspermidine + H2O -> Reduced glutathione + Spermidine in the cytosol. Glutathionylspermidine amidase (EC 3.5.1.78), encoded by ECP03052601_RS15470.
- ATP + Reduced glutathione + Spermidine -> ADP + Glutathionylspermidine + H+ + phosphate in the cytosol. Glutathionylspermidine synthetase (EC 6.3.1.8), encoded by ECP03052601_RS15470.
- Acetyl-CoA + Spermidine -> N(1)-acetylspermidinium(2+) + CoA + H+ in the cytosol. Spermidine acetyltransferase (EC 2.3.1.57), encoded by ECP03052601_RS07880.
- Acetyl-CoA + Spermidine -> CoA + H+ + N(8)-acetylspermidinium(2+) in the cytosol. Spermidine acetyltransferase (N8) (EC 2.3.1.57, 2.6.1.29), encoded by ECP03052601_RS07880.

Genes: ECP03052601_RS20890, ECP03052601_RS07705, 1125644.3.4118_7.peg, ECP03052601_RS23745, ECP03052601_RS15130, ECP03052601_RS03225, ECP03052601_RS03220, ECP03052601_RS00225, ECP03052601_RS21795, ECP03052601_RS15135, ECP03052601_RS08740, ECP03052601_RS01110, ECP03052601_RS02085, ECP03052601_RS09315, ECP03052601_RS04645, ECP03052601_RS00545, ECP03052601_RS06845, 1125644.3.110.peg, ECP03052601_RS15470, ECP03052601_RS23945, 1125644.3.4117.peg, ECP03052601_RS01410, ECP03052601_RS05100, ECP03052601_RS15915, ECP03052601_RS08730, ECP03052601_RS08725, ECP03052601_RS08735, ECP03052601_RS08745, ECP03052601_RS07880